One subsystem of 1316410.3 (emmamglass/Bacterial_Pathogens_GENRE_Database), a genome-scale metabolic model of Streptococcus sp. HSISS1: 7 reactions and 6 genes.
The model file names no subsystems; reactions are grouped by the subsystem or pathway that their identifiers have in BiGG, VMH, KEGG or MetaCyc, so a group may be only a fragment of its pathway.
The model names genes by KEGG entries, such as ccv:CCV52592_0433. These are probably homologs, not this organism's own genes.

- L-Malate <=> Fumarate + H2O in the cytosol. Fumarate Hydratase (EC 4.2.1.2), encoded by ccv:CCV52592_0433.
- Q + Succinate <=> QH2 + Fumarate in the cytosol. Complex_II (EC 1.3.5.1), encoded by lpd:AYR62_15150.
- H2O + Acetyl-CoA + Oxaloacetate => CoA + H+ + Citrate in the cytosol. Citrate Synthase (EC 2.3.3.1, 2.3.3.16, 2.3.3.3), encoded by strs:SSAL8618_04280.
- Citrate <=> H2O + cis-Aconitate in the cytosol. Aconitate Hydratase (EC 4.2.1.3, 4.2.1.4), encoded by seqi:A6J79_06875.
- cis-Aconitate + H2O <=> Isocitrate in the cytosol. Aconitate Hydratase, Cytoplasmic, Putative / Citrate Hydro-Lyase/Aconitase, Putative (EC 4.2.1.3), encoded by seqi:A6J79_06875.
- NADP + Isocitrate <=> NADPH + H+ + Oxalosuccinate in the cytosol. Isocitrate:Nadp+ Oxidoreductase (EC 1.1.1.42), encoded by ssr:SALIVB_1286 or stj:SALIVA_0802.
- Oxalosuccinate + H+ => CO2 + 2-Oxoglutarate in the cytosol. IDH (ambiguous) (EC 1.1.1.42, 4.1.1.-), encoded by ssr:SALIVB_1286 or stj:SALIVA_0802.

Subsystem: Citrate cycle (TCA cycle)